iCN718 strain model 470.2669: Biosynthesis of steroids
Organism: Acinetobacter baumannii strain 470.2669
10 reactions and 7 genes.

reaction | equation | compartment | EC | gene rule | PMID
DXPS: 1-deoxy-D-xylulose 5-phosphate synthase | Glyceraldehyde 3-phosphate + H+ + Pyruvate -> CO2 + 1-deoxy-D-xylulose 5-phosphate | cytosol | 2.2.1.7 | ABAYE0381 | -
DXPRIi: 1-deoxy-D-xylulose reductoisomerase | 1-deoxy-D-xylulose 5-phosphate + H+ + NADPH -> 2-C-methyl-D-erythritol 4-phosphate + NADP+ | cytosol | 1.1.1.267 | ABAYE1581 | -
MEPCT: 2-C-methyl-D-erythritol 4-phosphate cytidylyltransferase | 2-C-methyl-D-erythritol 4-phosphate + CTP C9H12N3O14P3 + H+ -> 4-(cytidine 5'-diphospho)-2-C-methyl-D-erythritol + Diphosphate | cytosol | 2.7.7.60 | ABAYE1672 | -
MECDPS: 2-C-methyl-D-erythritol 2,4-cyclodiphosphate synthase | 2-phospho-4-(cytidine 5'-diphospho)-2-C-methyl-D-erythritol -> 2-C-methyl-D-erythritol 2,4-cyclodiphosphate + CMP C9H12N3O8P | cytosol | 4.6.1.12 | ABAYE1569 | -
MECDPDH2: 2C-methyl-D-erythritol 2,4 cyclodiphosphate dehydratase | 2-C-methyl-D-erythritol 2,4-cyclodiphosphate + NADH -> 1-hydroxy-2-methyl-2-(E)-butenyl 4-diphosphate + H2O + NAD+ | cytosol | - | ABAYE3263 | -
IPDPS: 1-hydroxy-2-methyl-2-(E)-butenyl 4-diphosphate reductase (ipdp) | 1-hydroxy-2-methyl-2-(E)-butenyl 4-diphosphate + H+ + NADH -> H2O + Isopentenyl diphosphate + NAD+ | cytosol | 1.17.1.2 | ABAYE0313 | -
DMATT: Dimethylallyltranstransferase | Dimethylallyl diphosphate + Isopentenyl diphosphate -> Geranyl diphosphate + Diphosphate | cytosol | 2.5.1.1 | ABAYE0722 | -
GRTT: Geranyltranstransferase | Geranyl diphosphate + Isopentenyl diphosphate -> Farnesyl diphosphate + Diphosphate | cytosol | 2.5.1.10 | ABAYE0722 | -
GGTT: Geranylgeranyltranstransferase | Geranylgeranyl diphosphate C20H33O7P2 + Isopentenyl diphosphate -> All trans Pentaprenyl diphosphate C25H41O7P2 + Diphosphate | cytosol | 2.5.1.81 | - | -
HEXTT: Trans-hexaprenyltranstransferase | All trans Hexaprenyl diphosphate C30H49O7P2 + Isopentenyl diphosphate -> All-trans-Heptaprenyl diphosphate + Diphosphate | cytosol | 2.5.1.- | - | -